L-alanine biosynthesis I in an organism or community that the file does not name
Subsystem of 374_genome (pavan-kumar-s/community_modelling), a genome-scale metabolic model of an organism or community that the file does not name. It holds 3 reactions and 1 gene.

1. L-Leucine:2-oxoglutarate aminotransferase, EC 2.6.1.6, 2.6.1.42
   2-Oxoglutarate + L-Leucine <-> L-Glutamate + 4MOP  (cytosol)
   Genes: NODE_4_113640_112609
   KEGG R01090; MetaNetX MNXR96229

2. L-Valine:2-oxoglutarate aminotransferase, EC 2.6.1.6, 2.6.1.42
   2-Oxoglutarate + L-Valine <-> L-Glutamate + 3-Methyl-2-oxobutanoate  (cytosol)
   Genes: NODE_4_113640_112609
   KEGG R01214; MetaNetX MNXR96230

3. L-Isoleucine:2-oxoglutarate aminotransferase, EC 2.6.1.6, 2.6.1.42
   2-Oxoglutarate + L-Isoleucine <-> L-Glutamate + 3MOP  (cytosol)
   Genes: NODE_4_113640_112609
   KEGG R02199; MetaNetX MNXR96228